860.19 (emmamglass/Bacterial_Pathogens_GENRE_Database): Transport
Organism: Fusobacterium periodonticum
39 reactions.
The model file names no subsystems; reactions are grouped by the subsystem or pathway that their identifiers have in BiGG, VMH, KEGG or MetaCyc, so a group may be only a fragment of its pathway.

1. Tetrathionate Reductase (rxn13751_c)
   2 H+ [extracellular] + mql7 [extracellular] + Tetrathionate [extracellular] ⇌ Menaquinone 7 [cytosol] + 2 H+ [cytosol] + 2 H2S2O3 [cytosol]

2. Tetrathionate Reductase (rxn30534_c)
   Ubiquinol-8 [extracellular] + Tetrathionate [extracellular] ⇌ 2 H2S2O3 [cytosol] + Ubiquinone-8 [cytosol]

3. Tetrathionate Reductase (rxn13752_c)
   methymenaquinol 7 [extracellular] + Tetrathionate [extracellular] ⇌ methylmenaquinone 7 [cytosol] + 2 H2S2O3 [cytosol]

4. Fe (III) Reductase (methylmenaquinone 7: 2H per 2 e-) (rxn13703_c)
   2 fe3 [extracellular] + methymenaquinol 7 [extracellular] ⇌ 2 H+ [cytosol] + 2 Fe2+ [cytosol] + methylmenaquinone 7 [cytosol]

5. Manganese oxide reductase (rxn13723_c)
   Manganese(IV) oxide [extracellular] + 2 H+ [extracellular] + mql7 [extracellular] ⇌ Mn2+ [cytosol] + 2 H2O [cytosol] + Menaquinone 7 [cytosol]

6. manganese transport in via proton symport (rxn05618_c), EC 2.A.55.-.-
   Mn2+ [extracellular] + H+ [extracellular] ⇌ Mn2+ [cytosol] + H+ [cytosol]

7. Sulfite Reductase (menaquinone) (rxn13745_c)
   H+ [extracellular] + Sulfite [extracellular] + 3 mql7 [extracellular] ⇌ 3 H2O [cytosol] + H+ [cytosol] + H2S [cytosol] + 3 Menaquinone 7 [cytosol]

8. Co(III) Reductase: S. oneidensis (rxn13678_c)
   2 Co3+ [extracellular] + mql7 [extracellular] ⇌ 2 H+ [cytosol] + 2 Co2+ [cytosol] + Menaquinone 7 [cytosol]

9. cobalt (Co+2) transport out via proton antiport (periplasm) (rxn08240_c)
   H+ [extracellular] + Co2+ [extracellular] ⇌ H+ [cytosol] + Co2+ [cytosol]

10. Transport of dethiobiotin, mitochondrial (rxn13121_c)
   Dethiobiotin [extracellular] ⇌ Dethiobiotin [cytosol]

11. protoporphyrinogen IX transport (rxn32909_c)
   ProtoporphyrinogenIX [extracellular] ⇌ ProtoporphyrinogenIX [cytosol]

12. - (rxn33815_c)
   CoproporphyrinogenIII [extracellular] ⇌ CoproporphyrinogenIII [cytosol]

13. sulfate transport exchange via proton symport (rxn10604_c)
   Sulfite [extracellular] + H+ [extracellular] ⇌ H+ [cytosol] + Sulfite [cytosol]

14. Chloride/Proton Antiport (rxn08233_c)
   2 Cl- [extracellular] + H+ [extracellular] ⇌ H+ [cytosol] + 2 Cl- [cytosol]

15. magnesium transport in/out via permease (no H+) (rxn05616_c), EC 1.A.35.-.-
   Mg [extracellular] ⇌ Mg [cytosol]

16. calcium (Ca+2) transport via diffusion (extracellular to periplasm) (rxn08186_c)
   Ca2+ [extracellular] ⇌ Ca2+ [cytosol]

17. Potassium uptake (rxn05206_c), EC 1.A.1.-.-
   K+ [extracellular] ⇌ K+ [cytosol]

18. TRANS-RXN0-462.cp (rxn29190_c)
   Toxopyrimidine [extracellular] ⇌ Toxopyrimidine [cytosol]

19. Protoporphyrinogen oxidase (rxn12989_c)
   O2 [extracellular] + ProtoporphyrinogenIX [extracellular] ⇌ Protoporphyrin [cytosol]

20. Light_rxn_1 (rxn31584_c)
   2 NADPH [cytosol] + O2 [cytosol] + 14 H+ [cytosol] → 2 H2O [extracellular] + 2 NADP [cytosol] + 12 H+ [extracellular]

21. Mitochondrial thiamine pyrophosphate carrier 1 (rxn13096_c)
   TPP [extracellular] ⇌ TPP [cytosol]

22. Cotransport of L-cysteine and H+ (rxn47074_c)
   2 H+ [extracellular] + 2 L-Cysteine [extracellular] ⇌ 2 H+ [cytosol] + 2 L-Cysteine [cytosol]

23. L-tyrosine transport via diffusion (extracellular to periplasm) (rxn09339_c)
   L-Tyrosine [extracellular] ⇌ L-Tyrosine [cytosol]

24. Cotransport of L-phenylalanine and H+ (rxn40745_c)
   2 L-Phenylalanine [extracellular] + 2 H+ [extracellular] ⇌ 2 L-Phenylalanine [cytosol] + 2 H+ [cytosol]

25. L-Valine Transport In Via Sodium Symport (rxn05242_c)
   L-Valine [extracellular] + Na+ [extracellular] ⇌ L-Valine [cytosol] + Na+ [cytosol]

26. sodium independent glutamine/arginine exchange (rxn27379_c)
   L-Arginine [extracellular] + L-Glutamine [extracellular] ⇌ L-Arginine [cytosol] + L-Glutamine [cytosol]

27. Cotransport of L-leucine and H+ (rxn46214_c)
   2 H+ [extracellular] + 2 L-Leucine [extracellular] ⇌ 2 H+ [cytosol] + 2 L-Leucine [cytosol]

28. Asparagine/Na+ symporter (rxn34491_c)
   L-Asparagine [extracellular] + Na+ [extracellular] ⇌ L-Asparagine [cytosol] + Na+ [cytosol]

29. Cotransport of L-serine and H+ (rxn42988_c)
   2 L-Serine [extracellular] + 2 H+ [extracellular] ⇌ 2 L-Serine [cytosol] + 2 H+ [cytosol]

30. Cotransport of L-histidine and H+ (rxn44825_c)
   2 H+ [extracellular] + 2 L-Histidine [extracellular] ⇌ 2 H+ [cytosol] + 2 L-Histidine [cytosol]

31. L-threonine  via sodium symport (periplasm) (rxn09306_c)
   L-Threonine [extracellular] + Na+ [extracellular] ⇌ L-Threonine [cytosol] + Na+ [cytosol]

32. Cotransport of L-alanine and H+ (rxn47859_c)
   2 L-Alanine [extracellular] + 2 H+ [extracellular] ⇌ 2 L-Alanine [cytosol] + 2 H+ [cytosol]

33. aspartate-glutamate peroxisomal shuttle (rxn09865_c)
   L-Glutamate [extracellular] + L-Aspartate [extracellular] ⇌ L-Glutamate [cytosol] + L-Aspartate [cytosol]

34. Cotransport of L-methionine and H+ (rxn47471_c)
   2 L-Methionine [extracellular] + 2 H+ [extracellular] ⇌ 2 L-Methionine [cytosol] + 2 H+ [cytosol]

35. Trans-Rxnbwi-115637.Ce.Maizeexp.Trp_Trp (rxn05663_c), EC 2.A.3.1.-
   L-Tryptophan [extracellular] + H+ [extracellular] ⇌ L-Tryptophan [cytosol] + H+ [cytosol]

36. L-Isoleucine Transport In Via Sodium Symport (rxn05241_c)
   L-Isoleucine [extracellular] + Na+ [extracellular] ⇌ L-Isoleucine [cytosol] + Na+ [cytosol]

37. Trans-Rxnbwi-115637.Ce.Maizeexp.Pro_Pro (rxn05638_c)
   H+ [extracellular] + L-Proline [extracellular] ⇌ H+ [cytosol] + L-Proline [cytosol]

38. L-Lysine Transport Out Via Proton Antiport Reversible (rxn05305_c)
   L-Lysine [extracellular] + H+ [extracellular] ⇌ L-Lysine [cytosol] + H+ [cytosol]

39. Cotransport of L-glycine and H+ (rxn42058_c)
   2 Glycine [extracellular] + 2 H+ [extracellular] ⇌ 2 Glycine [cytosol] + 2 H+ [cytosol]